Pathway: Riboflavin metabolism - Acinetobacter sp. C26M
KEGG pathway accz00740
Organism: Acinetobacter sp. C26M
The steps and any description are KEGG's general ones. This genome's genes are matched to them by orthology.
Only part of this genome's gene assignments is listed here.
Class: Metabolism > Metabolism of cofactors and vitamins

Reactions:
* GTP => 2,5-Diamino-6-(5-phospho-D-ribosylamino)pyrimidin-4(3H)-one. GTP + 4 H2O <=> Formate + 2,5-Diamino-6-(5-phospho-D-ribosylamino)pyrimidin-4(3H)-one + 2 Orthophosphate (R00425, EC 3.5.4.25). Catalysed by GTP cyclohydrolase II: ribA (NDN11_01865); 3,4-dihydroxy 2-butanone 4-phosphate synthase / GTP cyclohydrolase II: ribBA (NDN11_00390).
* D-Ribulose 5-phosphate => L-3,4-Dihydroxybutan-2-one 4-phosphate. D-Ribulose 5-phosphate <=> L-3,4-Dihydroxybutan-2-one 4-phosphate + Formate (R07281, EC 4.1.99.12). Catalysed by 3,4-dihydroxy 2-butanone 4-phosphate synthase / GTP cyclohydrolase II: ribBA.
